One subsystem of AGORA2 Shigella flexneri 2a strain BS1025, a genome-scale metabolic model of Shigella flexneri 2a strain BS1025, version 2.01: 16 reactions and 20 genes.

reaction | equation | compartment | EC | gene rule | PMID
Cinnamate dioxygenase | trans-Cinnamate + H+ + NADH + O2 → cis-3-(3-carboxyethenyl)-3,5-cyclohexadiene-1,2-diol + NAD+ | cytosol | 1.14.12.19, 1.14.12.- | ABY54_RS12065 or ABY54_RS12070 | -
2,3-dihydroxycinnamate dehydrogenase | cis-3-(3-carboxyethenyl)-3,5-cyclohexadiene-1,2-diol + NAD+ → 2,3-dihydroxicinnamic acid + H+ + NADH | cytosol | 1.3.1.87 | ABY54_RS12080 | -
3-deoxy-D-arabino-heptulosonate 7-phosphate synthetase | D-Erythrose 4-phosphate + H2O + Phosphoenolpyruvate → 2-Dehydro-3-deoxy-D-arabino-heptonate 7-phosphate + phosphate | cytosol | 4.1.2.15 | unknown gene and (ABY54_RS05095 or ABY54_RS09640 or ABY54_RS15160) and unknown gene | -
3-dehydroquinate synthase | 2-Dehydro-3-deoxy-D-arabino-heptonate 7-phosphate → 3-Dehydroquinate + phosphate | cytosol | 4.2.3.4 | ABY54_RS02315 | -
3-dehydroquinate dehydratase, irreversible | 3-Dehydroquinate → 3-Dehydroshikimate + H2O | cytosol | 4.2.1.10 | ABY54_RS22570 | -
shikimate dehydrogenase | 3-Dehydroshikimate + H+ + NADPH ⇌ NADP+ + Shikimate | cytosol | 1.1.1.25 | ABY54_RS22945 or ABY54_RS22575 | -
shikimate kinase | ATP + Shikimate → ADP + H+ + Shikimate 5-phosphate | cytosol | 2.7.1.71 | ABY54_RS02320 or ABY54_RS03385 | -
3-phosphoshikimate 1-carboxyvinyltransferase | Phosphoenolpyruvate + Shikimate 5-phosphate ⇌ 5-O-(1-Carboxyvinyl)-3-phosphoshikimate + phosphate | cytosol | 2.5.1.19 | ABY54_RS15435 | -
chorismate synthase | 5-O-(1-Carboxyvinyl)-3-phosphoshikimate → chorismate + phosphate | cytosol | 4.2.3.5 | ABY54_RS06135 | -
chorismate mutase | chorismate → Prephenate | cytosol | 5.4.99.5 | - | -
L-arogenate:2-oxoglutarate aminotransferase | L-Arogenate + Oxaloacetate ⇌ L-aspartate + Prephenate | cytosol | 2.6.1.57 | ABY54_RS13460 | -
prephenate dehydratase | H+ + Prephenate → CO2 + H2O + keto-phenylpyruvate | cytosol | 4.2.1.51 | ABY54_RS05105 | -
Phenylalanine Transaminase | 2-Oxoglutarate + L-phenylalanine ⇌ L-glutamate + keto-phenylpyruvate | cytosol | 2.6.1.1, 2.6.1.42, 2.6.1.5, 2.6.1.57, 2.6.1.58, 2.6.1.9 | ABY54_RS13460 or (unknown gene and ABY54_RS14350) | -
Phenylpyruvate:Oxygen Oxidoreductase (Hydroxylating, Decarboxylating) | O2 + keto-phenylpyruvate → 2-Hydroxyphenylacetate + CO2 | cytosol | 1.13.11.27 | ABY54_RS23525 | -
Phenylpropanoate Dioxygenase | H+ + NADH + O2 + Phenylpropanoate → cis-3-(3-carboxyethyl)-3,5-cyclohexadiene-1,2-diol + NAD+ | cytosol | 1.14.12.19 | ABY54_RS12065 or ABY54_RS12070 or (ABY54_RS12075 and ABY54_RS12085) | -
2,3-dihydroxyphenylpropionate dehydrogenase | cis-3-(3-carboxyethyl)-3,5-cyclohexadiene-1,2-diol + NAD+ → 3-(2,3-Dihydroxyphenyl)propanoate + H+ + NADH | cytosol | 1.3.1.87 | ABY54_RS12080 | -

Subsystem: Phenylalanine metabolism